One subsystem of Published model iAbaylyiV4, a genome-scale metabolic model of Acinetobacter baylyi ADP1: 1 reaction and 3 genes.
The model file names no subsystems; reactions are grouped by the subsystem or pathway that their identifiers have in BiGG, VMH, KEGG or MetaCyc, so a group may be only a fragment of its pathway.

reaction | equation | compartment | EC | gene rule | PMID
pyruvate dehydrogenase | CoA + nad + pyruvate → acetyl-coa + co2 + nadh | cytosol | - | aceE [ACIAD3507] and ACIAD_RS15855 [ACIAD3506] and lpdA [ACIAD2874] | -

Subsystem: pyruvate fermentation to acetate and lactate I